One subsystem of Path2Models BMID000000140703, a genome-scale metabolic model of Rhodopseudomonas palustris (strain HaA2): 13 reactions and 18 genes.
The model assigns no subsystems; reactions are grouped by the KEGG pathway of their KEGG reaction, so a group may be only a fragment of its pathway. Arrows are two-way because the pipeline did not curate directions.

- H2O + Myrtenol + an oxidized electron acceptor ⇌ AH2 + dioxygen + alpha-pinene in the intracellular. alpha-Pinene dehydrogenase (EC 1.14.-.-), encoded by RPB_1062 or RPB_1938 or RPB_3613 or RPB_3631 or RPB_3652 or RPB_3934 or RPB_4636.
- H2O + pinocarveol ⇌ 2 H(+) + dioxygen + alpha-pinene + 2 e(-) in the intracellular. alpha-Pinene monooxygenase (EC 1.14.-.-), encoded by RPB_1062 or RPB_1938 or RPB_3613 or RPB_3631 or RPB_3652 or RPB_3934 or RPB_4636.
- H2O + perillyl aldehyde + NAD(+) ⇌ 2 H(+) + NADH(2-) + perillate in the intracellular. Aldehyde:NAD+ oxidoreductase (EC 1.2.1.3), encoded by RPB_3249.
- H2O + ADP + phosphate + Perillyl-CoA ⇌ CoA + perillate + ATP in the intracellular. perillic acid:CoA ligase (ADP-forming) (EC 6.2.1.-), encoded by RPB_1057 or RPB_1681 or RPB_2625.
- diphosphate(3-) + AMP + H2O + Perillyl-CoA ⇌ CoA + perillate + ATP in the intracellular. perillic acid:CoA ligase (AMP-forming) (EC 6.2.1.-), encoded by RPB_1057 or RPB_1681 or RPB_2625.
- 3-Hydroxy-2,6-dimethyl-5-methylene-heptanoyl-CoA ⇌ trans-2-Methyl-5-isopropylhexa-2,5-dienoyl-CoA + H2O in the intracellular. trans-2-Methyl-5-isopropylhexa-2,5-dienoyl-CoA hydro-lyase (EC 4.2.1.17), encoded by RPB_0701 or RPB_1240 or RPB_2121 or RPB_3557 or RPB_4604.
- diphosphate(3-) + trans-2-Methyl-5-isopropylhexa-2,5-dienoyl-CoA + AMP ⇌ CoA + ATP + trans-2-Methyl-5-isopropylhexa-2,5-dienoic acid in the intracellular. trans-2-Methyl-5-isopropylhexa-2,5-dienoate-CoA ligase (EC 6.2.1.-), encoded by RPB_1057 or RPB_1681 or RPB_2625.
- 3-Hydroxy-2,6-dimethyl-5-methylene-heptanoyl-CoA ⇌ cis-2-Methyl-5-isopropylhexa-2,5-dienoyl-CoA + H2O in the intracellular. cis-2-Methyl-5-isopropylhexa-2,5-dienoyl-CoA hydro-lyase (EC 4.2.1.17), encoded by RPB_0701 or RPB_1240 or RPB_2121 or RPB_3557 or RPB_4604.
- cis-2-Methyl-5-isopropylhexa-2,5-dienoyl-CoA + diphosphate(3-) + AMP ⇌ CoA + ATP + cis-2-Methyl-5-isopropylhexa-2,5-dienoic acid in the intracellular. cis-2-Methyl-5-isopropylhexa-2,5-dienoate-CoA ligase (EC 6.2.1.-), encoded by RPB_1057 or RPB_1681 or RPB_2625.
- CoA + 2,6-Dimethyl-5-methylene-3-oxo-heptanoyl-CoA ⇌ propionyl-CoA(4-) + 3-Isopropylbut-3-enoyl-CoA in the intracellular. 2,6-Dimethyl-5-methylene-3-oxo-heptanoyl-CoA C-acetyltransferase (EC 2.3.1.-), encoded by RPB_3607 or RPB_4083.
- (3S)-3-isopropenyl-6-oxoheptanoate ⇌ (3S)-3-Isopropenyl-6-oxoheptanoyl-CoA in the intracellular. R06397 (EC 6.2.1.-), encoded by RPB_1057 or RPB_1681 or RPB_2625.
- H2O + ADP + phosphate + (3R)-3-Isopropenyl-6-oxoheptanoyl-CoA ⇌ CoA + ATP + (3R)-3-isopropenyl-6-oxoheptanoate in the intracellular. (3R)-3-isopropenyl-6-oxoheptanoate:CoA ligase (ADP-forming) (EC 6.2.1.-), encoded by RPB_1057 or RPB_1681 or RPB_2625.
- diphosphate(3-) + AMP + H2O + (3R)-3-Isopropenyl-6-oxoheptanoyl-CoA ⇌ CoA + ATP + (3R)-3-isopropenyl-6-oxoheptanoate in the intracellular. (3R)-3-isopropenyl-6-oxoheptanoate:CoA ligase (AMP-forming) (EC 6.2.1.-), encoded by RPB_1057 or RPB_1681 or RPB_2625.

Genes: RPB_1062, RPB_1938, RPB_3613, RPB_3631, RPB_3652, RPB_3934, RPB_4636, RPB_3249, RPB_1057, RPB_1681, RPB_2625, RPB_0701, RPB_1240, RPB_2121, RPB_3557, RPB_4604, RPB_3607, RPB_4083

Subsystem: Limonene and pinene degradation